41202.12 (emmamglass/ProbioticsAndWomensHealth): Fatty acid biosynthesis
Organism: Ewingella americana
35 reactions and 51 genes.
The model file names no subsystems; reactions are grouped by the subsystem or pathway that their identifiers have in BiGG, VMH, KEGG or MetaCyc, so a group may be only a fragment of its pathway.
Identifiers like eame:GXP68_01950 are KEGG genes, often of other species, which seem to stand in for this genome's matching genes.

- NADP + R-3-hydroxypalmitoyl-acyl-carrierprotein- + 2 H+ <=> NADPH + 3-oxohexadecanoyl-acp in the cytosol. (3R)-3-Hydroxypalmitoyl-[acyl-carrier-protein]:NADP+ oxidoreductase (EC 1.1.1.100, 2.3.1.85, 2.3.1.86), encoded by eame:GXP68_01950 or eame:GXP68_11555 or sgn:SGRA_2894 or rbar:AWN76_013515 or psub:Pelsub_P0924 or mbd:MEBOL_003044 or eame:GXP68_04200 or sof:NCTC11214_00598 or eame:GXP68_22470 or fat:DVK85_12260 or dth:DICTH_0794 or ipi:CEW91_06020 or eame:GXP68_07650 or amr:AM1_6363 or plw:D5F53_31075 or grs:C7S20_14120 or lao:AOX59_14445 or eame:GXP68_16375 or eame:GXP68_10030 or dwd:DSCW_59070 or sesp:BN6_61780 or mye:AB431_25155 or drc:G0Q07_19920 or bli:BL03119 or pset:THL1_2544 or cyt:cce_3588 or eame:GXP68_01875.
- Myristoyl-ACP + Malonyl-acyl-carrierprotein- <=> CO2 + 3-oxohexadecanoyl-acp + ACP in the cytosol. 3-oxoacyl-[acyl-carrier-protein] synthase (EC 2.3.1.179, 2.3.1.180, 2.3.1.41), encoded by eame:GXP68_07660 or eame:GXP68_06475 or eame:GXP68_16385 or fjo:Fjoh_4313 or sof:NCTC11214_00600 or dvn:HQ394_00695 or eame:GXP68_16370 or aok:A3BBH6_12050 or eame:GXP68_11570 or eame:GXP68_20905.
- Butyryl-ACP + Malonyl-acyl-carrierprotein- <=> ACP + CO2 + 3-Oxohexanoyl-[acp] in the cytosol. 3-oxo-hexanoyl-[acyl-carrier protein] synthase (EC 2.3.1.179, 2.3.1.180, 2.3.1.41), encoded by eame:GXP68_07660 or eame:GXP68_06475 or eame:GXP68_16385 or fjo:Fjoh_4313 or sof:NCTC11214_00600 or dvn:HQ394_00695 or eame:GXP68_16370 or aok:A3BBH6_12050 or eame:GXP68_11570 or eame:GXP68_20905.
- D-3-Hydroxyhexanoyl-[acp] + NADP <=> 3-Oxohexanoyl-[acp] + NADPH in the cytosol. 3-Hydroxyhexanoyl-[Acyl-Carrier Protein] Reductase (EC 1.1.1.100, 2.3.1.85, 2.3.1.86), encoded by eame:GXP68_01950 or eame:GXP68_11555 or sgn:SGRA_2894 or rbar:AWN76_013515 or psub:Pelsub_P0924 or mbd:MEBOL_003044 or eame:GXP68_04200 or sof:NCTC11214_00598 or eame:GXP68_22470 or fat:DVK85_12260 or dth:DICTH_0794 or ipi:CEW91_06020 or eame:GXP68_07650 or amr:AM1_6363 or plw:D5F53_31075 or grs:C7S20_14120 or lao:AOX59_14445 or eame:GXP68_16375 or eame:GXP68_10030 or dwd:DSCW_59070 or sesp:BN6_61780 or mye:AB431_25155 or drc:G0Q07_19920 or bli:BL03119 or pset:THL1_2544 or cyt:cce_3588 or eame:GXP68_01875.
- Octanoyl-ACP + Malonyl-acyl-carrierprotein- <=> CO2 + 3-oxodecanoyl-acp + ACP in the cytosol. 3-oxo-decanoyl-[acyl-carrier protein] synthase (EC 2.3.1.179, 2.3.1.180, 2.3.1.41), encoded by eame:GXP68_07660 or eame:GXP68_06475 or eame:GXP68_16385 or fjo:Fjoh_4313 or sof:NCTC11214_00600 or dvn:HQ394_00695 or eame:GXP68_16370 or aok:A3BBH6_12050 or eame:GXP68_11570 or eame:GXP68_20905.
- (R)-3-Hydroxydecanoyl-[acyl-carrier protein] + NADP <=> 3-oxodecanoyl-acp + NADPH + H+ in the cytosol. (3R)-3-Hydroxydecanoyl-[acyl-carrier-protein]:NADP+ oxidoreductase (EC 1.1.1.100, 2.3.1.85, 2.3.1.86), encoded by eame:GXP68_01950 or eame:GXP68_11555 or sgn:SGRA_2894 or rbar:AWN76_013515 or psub:Pelsub_P0924 or mbd:MEBOL_003044 or eame:GXP68_04200 or sof:NCTC11214_00598 or eame:GXP68_22470 or fat:DVK85_12260 or dth:DICTH_0794 or ipi:CEW91_06020 or eame:GXP68_07650 or amr:AM1_6363 or plw:D5F53_31075 or grs:C7S20_14120 or lao:AOX59_14445 or eame:GXP68_16375 or eame:GXP68_10030 or dwd:DSCW_59070 or sesp:BN6_61780 or mye:AB431_25155 or drc:G0Q07_19920 or bli:BL03119 or pset:THL1_2544 or cyt:cce_3588 or eame:GXP68_01875.
- Dodecanoyl-ACP + Malonyl-acyl-carrierprotein- <=> CO2 + 3-oxotetradecanoyl-acp + ACP in the cytosol. Beta-Ketoacyl-Acp Synthetase (EC 2.3.1.179, 2.3.1.180, 2.3.1.41), encoded by eame:GXP68_07660 or eame:GXP68_06475 or eame:GXP68_16385 or fjo:Fjoh_4313 or sof:NCTC11214_00600 or dvn:HQ394_00695 or eame:GXP68_16370 or aok:A3BBH6_12050 or eame:GXP68_11570 or eame:GXP68_20905.
- HMA + NADP <=> 3-oxotetradecanoyl-acp + NADPH in the cytosol. 3-Oxo-Meristoyl-[Acyl-Carrier Protein] Reductase (EC 1.1.1.100, 2.3.1.85, 2.3.1.86), encoded by eame:GXP68_01950 or eame:GXP68_11555 or sgn:SGRA_2894 or rbar:AWN76_013515 or psub:Pelsub_P0924 or mbd:MEBOL_003044 or eame:GXP68_04200 or sof:NCTC11214_00598 or eame:GXP68_22470 or fat:DVK85_12260 or dth:DICTH_0794 or ipi:CEW91_06020 or eame:GXP68_07650 or amr:AM1_6363 or plw:D5F53_31075 or grs:C7S20_14120 or lao:AOX59_14445 or eame:GXP68_16375 or eame:GXP68_10030 or dwd:DSCW_59070 or sesp:BN6_61780 or mye:AB431_25155 or drc:G0Q07_19920 or bli:BL03119 or pset:THL1_2544 or cyt:cce_3588 or eame:GXP68_01875.
- Hexanoyl-ACP + H+ + Malonyl-acyl-carrierprotein- <=> CO2 + 3-oxooctanoyl-acp + ACP in the cytosol. 3-oxo-octanoyl-[acyl-carrier protein] synthase (EC 2.3.1.179, 2.3.1.180, 2.3.1.41), encoded by eame:GXP68_07660 or eame:GXP68_06475 or eame:GXP68_16385 or fjo:Fjoh_4313 or sof:NCTC11214_00600 or dvn:HQ394_00695 or eame:GXP68_16370 or aok:A3BBH6_12050 or eame:GXP68_11570 or eame:GXP68_20905.
- (R)-3-Hydroxyoctanoyl-[acyl-carrier protein] + NADP <=> 3-oxooctanoyl-acp + NADPH + H+ in the cytosol. (3R)-3-Hydroxyoctanoyl-[acyl-carrier-protein]:NADP+ oxidoreductase (EC 1.1.1.100, 2.3.1.85, 2.3.1.86), encoded by eame:GXP68_01950 or eame:GXP68_11555 or sgn:SGRA_2894 or rbar:AWN76_013515 or psub:Pelsub_P0924 or mbd:MEBOL_003044 or eame:GXP68_04200 or sof:NCTC11214_00598 or eame:GXP68_22470 or fat:DVK85_12260 or dth:DICTH_0794 or ipi:CEW91_06020 or eame:GXP68_07650 or amr:AM1_6363 or plw:D5F53_31075 or grs:C7S20_14120 or lao:AOX59_14445 or eame:GXP68_16375 or eame:GXP68_10030 or dwd:DSCW_59070 or sesp:BN6_61780 or mye:AB431_25155 or drc:G0Q07_19920 or bli:BL03119 or pset:THL1_2544 or cyt:cce_3588 or eame:GXP68_01875.
- Acetyl-ACP + Malonyl-acyl-carrierprotein- <=> CO2 + Acetoacetyl-ACP + ACP in the cytosol. Acetoacetyl-[Acyl-Carrier Protein] Synthase (EC 2.3.1.179, 2.3.1.180, 2.3.1.41), encoded by eame:GXP68_07660 or eame:GXP68_06475 or eame:GXP68_16385 or fjo:Fjoh_4313 or sof:NCTC11214_00600 or dvn:HQ394_00695 or eame:GXP68_16370 or aok:A3BBH6_12050 or eame:GXP68_11570 or eame:GXP68_20905.
- (R)-3-Hydroxybutanoyl-[acyl-carrier protein] + NADP <=> Acetoacetyl-ACP + NADPH in the cytosol. (3R)-3-Hydroxybutanoyl-[acyl-carrier protein]:NADP+ oxidoreductase (EC 1.1.1.100, 2.3.1.85, 2.3.1.86), encoded by eame:GXP68_01950 or eame:GXP68_11555 or sgn:SGRA_2894 or rbar:AWN76_013515 or psub:Pelsub_P0924 or mbd:MEBOL_003044 or eame:GXP68_04200 or sof:NCTC11214_00598 or eame:GXP68_22470 or fat:DVK85_12260 or dth:DICTH_0794 or ipi:CEW91_06020 or eame:GXP68_07650 or amr:AM1_6363 or plw:D5F53_31075 or grs:C7S20_14120 or lao:AOX59_14445 or eame:GXP68_16375 or eame:GXP68_10030 or dwd:DSCW_59070 or sesp:BN6_61780 or mye:AB431_25155 or drc:G0Q07_19920 or bli:BL03119 or pset:THL1_2544 or cyt:cce_3588 or eame:GXP68_01875.
- Decanoyl-ACP + Malonyl-acyl-carrierprotein- <=> CO2 + 3-oxododecanoyl-acp + ACP in the cytosol. 3-oxo-dodecanoyl-[acyl-carrier protein] synthase (EC 2.3.1.179, 2.3.1.180, 2.3.1.41), encoded by eame:GXP68_07660 or eame:GXP68_06475 or eame:GXP68_16385 or fjo:Fjoh_4313 or sof:NCTC11214_00600 or dvn:HQ394_00695 or eame:GXP68_16370 or aok:A3BBH6_12050 or eame:GXP68_11570 or eame:GXP68_20905.
- D-3-Hydroxydodecanoyl-[acp] + NADP <=> 3-oxododecanoyl-acp + NADPH in the cytosol. 3-Oxo-Dodecanoyl-[Acyl-Carrier Protein] Reductase (EC 1.1.1.100, 2.3.1.85, 2.3.1.86), encoded by eame:GXP68_01950 or eame:GXP68_11555 or sgn:SGRA_2894 or rbar:AWN76_013515 or psub:Pelsub_P0924 or mbd:MEBOL_003044 or eame:GXP68_04200 or sof:NCTC11214_00598 or eame:GXP68_22470 or fat:DVK85_12260 or dth:DICTH_0794 or ipi:CEW91_06020 or eame:GXP68_07650 or amr:AM1_6363 or plw:D5F53_31075 or grs:C7S20_14120 or lao:AOX59_14445 or eame:GXP68_16375 or eame:GXP68_10030 or dwd:DSCW_59070 or sesp:BN6_61780 or mye:AB431_25155 or drc:G0Q07_19920 or bli:BL03119 or pset:THL1_2544 or cyt:cce_3588 or eame:GXP68_01875.
- hexadecanoyl-acp + H+ + Malonyl-acyl-carrierprotein- <=> 3-Oxostearoyl-[acp] + CO2 + ACP in the cytosol. 3-Oxoacyl-[Acyl-Carrier-Protein] Synthase Homolog (EC 2.3.1.-, 2.3.1.179, 2.3.1.41), encoded by eame:GXP68_07660 or eame:GXP68_06475 or eame:GXP68_16385 or fjo:Fjoh_4313 or sof:NCTC11214_00600 or dvn:HQ394_00695 or eame:GXP68_16370 or aok:A3BBH6_12050 or eame:GXP68_11570 or eame:GXP68_20905.
- H+ + Malonyl-CoA + ACP <=> CoA + Malonyl-acyl-carrierprotein- in the cytosol. FabD (EC 2.3.1.39, 2.3.1.85, 2.3.1.86), encoded by eame:GXP68_07645.
- H2O + Decanoyl-ACP <=> H+ + Decanoate + ACP in the cytosol. fatty-acyl-ACP hydrolase (EC 3.1.2.-, 3.1.2.14), no gene assigned.
- CoA + H+ + hexadecanoyl-acp <=> Palmitoyl-CoA + ACP in the cytosol. [Acyl-Carrier-Protein] Acetyltransferase, no gene assigned.
- (R)-3-Hydroxyoctanoyl-[acyl-carrier protein] <=> (2E)-Octenoyl-[acp] + H2O in the cytosol. Fatty-Acid Synthase (EC 2.3.1.85, 2.3.1.86, 4.2.1.58), encoded by dtx:ATSB10_15310 or eame:GXP68_13505 or pct:PC1_0952.
- NAD + Octanoyl-ACP <=> NADH + H+ + (2E)-Octenoyl-[acp] in the cytosol. Trans Oct-2-Enoyl-[Acp] Reductase (EC 1.3.1.9, 2.3.1.86), encoded by eame:GXP68_07370 or stk:STP_0206.
- D-3-Hydroxyhexanoyl-[acp] <=> (2E)-Hexenoyl-[acp] + H2O in the cytosol. Fatty-Acid Synthase (EC 2.3.1.85, 2.3.1.86, 4.2.1.58), encoded by dtx:ATSB10_15310 or eame:GXP68_13505 or pct:PC1_0952.
- NAD + Hexanoyl-ACP <=> NADH + H+ + (2E)-Hexenoyl-[acp] in the cytosol. Trans Hex-2-Enoyl-[Acp]-Reductase (EC 1.3.1.9, 2.3.1.86), encoded by eame:GXP68_07370 or stk:STP_0206.
- (R)-3-Hydroxydecanoyl-[acyl-carrier protein] <=> (2E)-Decenoyl-[acp] + H2O + H+ in the cytosol. Fatty-Acid Synthase (EC 2.3.1.85, 2.3.1.86, 4.2.1.58), encoded by dtx:ATSB10_15310 or eame:GXP68_13505 or pct:PC1_0952.
- NAD + Decanoyl-ACP <=> NADH + 2 H+ + (2E)-Decenoyl-[acp] in the cytosol. 2enoyl-acp reductase (c10:0) (EC 1.3.1.9, 2.3.1.86), encoded by eame:GXP68_07370 or stk:STP_0206.
- (2E)-Decenoyl-[acp] <=> cis-3-Decenoyl-[acyl-carrier protein] in the cytosol. decenoyl-[acyl-carrier-protein] delta2-trans-delta3-cis-isomerase (EC 5.3.3.14), encoded by eame:GXP68_13505.
- (R)-3-Hydroxybutanoyl-[acyl-carrier protein] <=> But-2-enoyl-[acyl-carrier protein] + H2O in the cytosol. Crotonoyl-[Acyl-Carrier-Protein] Hydratase (EC 4.2.1.58), encoded by dtx:ATSB10_15310 or eame:GXP68_13505 or pct:PC1_0952.
- NAD + Butyryl-ACP <=> NADH + 2 H+ + But-2-enoyl-[acyl-carrier protein] in the cytosol. 2enoyl-acp reductase (c4:0) (EC 1.3.1.9, 2.3.1.86), encoded by eame:GXP68_07370 or stk:STP_0206.
- D-3-Hydroxydodecanoyl-[acp] <=> (2E)-Dodecenoyl-[acp] + H2O in the cytosol. Fatty-Acid Synthase (EC 2.3.1.85, 2.3.1.86, 4.2.1.58), encoded by dtx:ATSB10_15310 or eame:GXP68_13505 or pct:PC1_0952.
- NAD + Dodecanoyl-ACP <=> NADH + 2 H+ + (2E)-Dodecenoyl-[acp] in the cytosol. Trans Dodec-2-Enoyl-[Acp] Reductase (EC 1.3.1.9, 2.3.1.86), encoded by eame:GXP68_07370 or stk:STP_0206.
- HMA <=> (2E)-Tetradecenoyl-[acp] + H2O in the cytosol. Fatty-Acid Synthase (EC 2.3.1.85, 2.3.1.86, 4.2.1.59), encoded by dtx:ATSB10_15310 or eame:GXP68_13505 or pct:PC1_0952.
- NAD + Myristoyl-ACP <=> NADH + 2 H+ + (2E)-Tetradecenoyl-[acp] in the cytosol. C-acyltransferase(decarboxylating, oxoacyl- and enoyl-reducing) (EC 1.3.1.9, 2.3.1.86), encoded by eame:GXP68_07370 or stk:STP_0206.
- 2 H+ + R-3-hydroxypalmitoyl-acyl-carrierprotein- <=> (2E)-Hexadecenoyl-[acp] + H2O in the cytosol. Fatty-Acid Synthase (EC 2.3.1.85, 2.3.1.86, 4.2.1.61), encoded by dtx:ATSB10_15310 or eame:GXP68_13505 or pct:PC1_0952.
- NAD + hexadecanoyl-acp <=> NADH + H+ + (2E)-Hexadecenoyl-[acp] in the cytosol. 2enoyl-acp reductase (c16:0) (EC 1.3.1.9, 2.3.1.86), encoded by eame:GXP68_07370 or stk:STP_0206.
- ATP + Acetyl-CoA + H2CO3 => Malonyl-CoA + ADP + Phosphate + H+ in the cytosol. ACCOACr (EC 6.4.1.2), encoded by sfj:SAMEA4384070_4380 or eame:GXP68_18790 or eame:GXP68_03660 or eame:GXP68_06540.
- Palmitate + ATP + CoA => PPi + AMP + H+ + Palmitoyl-CoA in the cytosol. Acyl-Coenzyme A Ligase (EC 6.2.1.3), encoded by eame:GXP68_17505 or rox:BV494_04440 or pca:Pcar_2648 or bgm:CAL15_20670.